One subsystem of Path2Models BMID000000141189, a genome-scale metabolic model of Chlamydia trachomatis serovar B (strain Jali20/OT): 13 reactions and 16 genes.
The model assigns no subsystems; reactions are grouped by the KEGG pathway of their KEGG reaction, so a group may be only a fragment of its pathway. Arrows are two-way because the pipeline did not curate directions.

- H(+) + UDP-N-acetylmuramoyl-L-alanyl-D-glutamyl-6-carboxy-L-lysyl-D-alanyl-D-alanine + ADP + phosphate <=> UDP-N-acetylmuramoyl-L-alanyl-D-gamma-glutamyl-meso-2,6-diaminoheptanedioate(4-) + ATP + D-alanyl-D-alanine in the intracellular. UDP-N-acetylmuramoyl-L-alanyl-D-glutamyl-meso-2,6-diaminoheptanedioate:D-alanyl-D-alanine ligase(ADP-forming) (EC 6.3.2.10, 6.3.2.15), encoded by JALI_7611 or MetaCyc_GJU4_805_MONOMER. KEGG R04617.
- H(+) + ADP + UDP-N-acetyl-alpha-D-muramoyl-L-alanyl-gamma-D-glutamyl-L-lysyl-D-alanyl-D-alanine + phosphate <=> ATP + D-alanyl-D-alanine + UDP-N-acetylmuramoyl-L-alanyl-D-gamma-glutamyl-L-lysine(3-) in the intracellular. UDP-N-acetylmuramoyl-L-alanyl-D-glutamyl-L-lysine:alanyl-D-alanine ligase (ADP-forming) (EC 6.3.2.10), encoded by JALI_7611. KEGG R04573.
- H(+) + D-alanyl-D-alanine + ADP + phosphate <=> 2 D-alanine zwitterion + ATP in the intracellular. D-alanine:D-alanine ligase (ADP-forming) (EC 6.3.2.4), encoded by JALI_7671 or MetaCyc_GJU4_811_MONOMER. KEGG R01150.
- H(+) + UDP-N-acetylmuramoyl-L-alanyl-D-gamma-glutamyl-meso-2,6-diaminoheptanedioate(4-) + ADP + phosphate <=> ATP + meso-2,6-diaminopimelic acid dizwitterion + UDP-N-acetylmuramoyl-L-alanyl-D-glutamate(4-) in the intracellular. UDP-N-acetylmuramoyl-L-alanyl-D-glutamate:(L)-meso-2,6-diaminoheptanedioate gamma-ligase (ADP-forming) (EC 6.3.2.13), encoded by JALI_2641 or MetaCyc_GJU4_283_MONOMER. KEGG R02788.
- H(+) + ADP + phosphate + UDP-N-acetylmuramoyl-L-alanyl-D-glutamate(4-) <=> UDP-N-acetylmuramoyl-L-alaninate(3-) + ATP + D-glutamate in the intracellular. UDP-N-acetylmuramoyl-L-alanine:D-glutamate ligase(ADP-forming) (EC 6.3.2.9), encoded by JALI_7631 or MetaCyc_GJU4_807_MONOMER. KEGG R02783.
- H(+) + UDP-N-acetylmuramoyl-L-alaninate(3-) + ADP + phosphate <=> ATP + L-alanine zwitterion + UDP-N-acetyl-alpha-D-muramate in the intracellular. UDP-N-acetylmuramate:L-alanine ligase (ADP-forming) (EC 6.3.2.8), encoded by JALI_7671 or MetaCyc_GJU4_811_MONOMER. KEGG R03193.
- H(+) + NADH(2-) + UDP-N-acetyl-3-O-(1-carboxylatovinyl)-alpha-D-glucosamine <=> UDP-N-acetyl-alpha-D-muramate + NAD(+) in the intracellular. UDP-N-acetylmuramate:NADP+ oxidoreductase (EC 1.1.1.158), encoded by JALI_8391. KEGG R03191.
- H(+) + UDP-N-acetyl-3-O-(1-carboxylatovinyl)-alpha-D-glucosamine + NADPH <=> NADP(+) + UDP-N-acetyl-alpha-D-muramate in the intracellular. UDP-N-acetylmuramate:NADP+ oxidoreductase (EC 1.1.1.158), encoded by JALI_8391 or MetaCyc_GJU4_885_MONOMER. KEGG R03192.
- H(+) + undecaprenyldiphosphonato-N-acetyl-(N-acetylglucosaminyl)muramoyl-L-alanyl-gamma-D-glutamyl-L-lysyl-D-alanyl-D-alanine + UDP <=> undecaprenyldiphosphonato-N-acetylmuramoyl-L-alanyl-D-gamma-glutamyl-L-lysyl-D-alanyl-D-alanine + UDP-N-acetyl-alpha-D-glucosamine(2-) in the intracellular. UDP-N-acetyl-D-glucosamine:N-acetyl-alpha-D-muramyl(oyl-L-Ala-gamma-D-Glu-L-Lys-D-Ala-D-Ala)-diphosphoundecaprenol 4-beta-N-acetylglucosaminlytransferase (EC 2.4.1.227), encoded by JALI_7661 or MetaCyc_GJU4_810_MONOMER. KEGG R05662, R06173.
- undecaprenyldiphosphonato-N-acetylmuramoyl-L-alanyl-D-gamma-glutamyl-L-lysyl-D-alanyl-D-alanine + UMP(2-) <=> UDP-N-acetyl-alpha-D-muramoyl-L-alanyl-gamma-D-glutamyl-L-lysyl-D-alanyl-D-alanine + ditrans,octacis-undecaprenyl phosphate in the intracellular. UDPMurAc(oyl-L-Ala-D-gamma-Glu-L-Lys-D-Ala-D-Ala):undecaprenyl-phosphate phospho-N-acetylmuramoyl-pentapeptide-transferase (EC 2.7.8.13), encoded by JALI_7621. KEGG R05629.
- UDP-N-acetylmuramoyl-L-alanyl-D-glutamyl-6-carboxy-L-lysyl-D-alanyl-D-alanine + ditrans,octacis-undecaprenyl phosphate <=> N-acetylmuramoyl-L-alanyl-D-glutamyl-meso-2,6-diaminopimelyl-D-alanyl-D-alanine-diphosphoundecaprenol + UMP(2-) in the intracellular. UDP-N-acetylmuramoyl-L-alanyl-gamma-D-glutamyl-meso-2,6-diaminopimeloyl-D-alanyl-D-alanine:undecaprenyl-phosphate phospho-N-acetylmuramoyl-pentapeptide-transferase (EC 2.7.8.13), encoded by JALI_7621 or MetaCyc_GJU4_806_MONOMER. KEGG R05630.
- H(+) + N-acetylmuramoyl-L-alanyl-D-glutamyl-meso-2,6-diaminopimelyl-D-alanyl-D-alanine-diphosphoundecaprenyl-N-acetylglucosamine + UDP <=> N-acetylmuramoyl-L-alanyl-D-glutamyl-meso-2,6-diaminopimelyl-D-alanyl-D-alanine-diphosphoundecaprenol + UDP-N-acetyl-alpha-D-glucosamine(2-) in the intracellular. UDP-N-acetyl-D-glucosamine:undecaprenyl-diphospho-N-acetylmuramoyl-L-alanyl-gamma-D-glutamyl-meso-2,6-diaminopimeloyl-D-alanyl-D-alanine 4-beta-N-acetylglucosaminlytransferase (EC 2.4.1.227), encoded by JALI_7661 or MetaCyc_GJU4_810_MONOMER. KEGG R05032, R06174.
- UDP-N-acetyl-alpha-D-glucosamine(2-) + phosphoenolpyruvate <=> UDP-N-acetyl-3-O-(1-carboxylatovinyl)-alpha-D-glucosamine + phosphate in the intracellular. Phosphoenolpyruvate:UDP-N-acetyl-D-glucosamine 1-carboxyvinyl-transferase (EC 2.5.1.7), encoded by JALI_4571 or MetaCyc_GJU4_482_MONOMER. KEGG R00660.

Genes: JALI_7611, MetaCyc_GJU4_805_MONOMER, JALI_2641, MetaCyc_GJU4_283_MONOMER, JALI_7671, MetaCyc_GJU4_811_MONOMER, JALI_7631, MetaCyc_GJU4_807_MONOMER, JALI_4571, MetaCyc_GJU4_482_MONOMER, JALI_8391, MetaCyc_GJU4_885_MONOMER, JALI_7661, MetaCyc_GJU4_810_MONOMER, JALI_7621, MetaCyc_GJU4_806_MONOMER

Subsystem: Peptidoglycan biosynthesis